Pathway: Integrated stress response (ISR) signaling pathway - Bacillus sp. SB49
KEGG pathway basb04156
Organism: Bacillus sp. SB49 (Prokaryotes > Bacteria > Bacilli > Bacillus)
Derived from the reference map by orthology, which does not show that the pathway is active here.
Class: Cellular Processes > Cell growth and death

Genes
- M662_00615: tRNA-Met [K14230]
- M662_02310: tRNA-Met [K14230]
- M662_04925: tRNA-Met [K14230]
- M662_11960: tRNA-Ile [K14230]
- M662_11970: tRNA-Met [K14230]
- dnaK (M662_12165): (GenBank) molecular chaperone DnaK [K04043]
- groL (M662_02385): (GenBank) chaperonin GroEL [K04077; EC 5.6.1.7]
